pcyn (Chenmengpin/computational-biology): Thiamine Biosynthesis
Organism: an organism or community that the file does not name
4 reactions and 6 genes.

- 4-Methyl-5-(2-hydroxyethyl)-thiazole + ATP → 4-Methyl-5-(2-phosphoethyl)-thiazole + ADP + H+ in the cytosol. hydroxyethylthiazolekinase (EC 2.7.1.50), encoded by ((PCYB_114310 or PCYB_146530)) or (PCYB_113050) or (PCYB_094950).
- 4-Amino-5-hydroxymethyl-2-methylpyrimidine + ATP → 4-Amino-2-methyl-5-phosphomethylpyrimidine + ADP + H+ in the cytosol. hydroxymethylpyrimidinekinase(ATP) (EC 2.7.1.49), encoded by PCYB_102130.
- 4-Amino-2-methyl-5-phosphomethylpyrimidine + ATP → 2-Methyl-4-amino-5-hydroxymethylpyrimidinediphosphate + ADP in the cytosol. phosphomethylpyrimidinekinase (EC 2.7.4.7), encoded by PCYB_102130.
- ATP + Thiamin → AMP + H+ + Thiaminediphosphate in the cytosol. thiaminediphosphokinase (EC 2.7.6.2), encoded by PCYB_073190.